One subsystem of filtered-Reactions.tbl (DriesClose/Validation-PaRMMoSaHN), a genome-scale metabolic model of an organism or community that the file does not name: 35 reactions and 7 genes.

- H+ + NADH + But-2-enoyl-[acyl-carrier protein] => NAD + Butyryl-ACP in the cytosol. Butyryl-[acyl-carrier protein]:malonyl-CoA C-acyltransferase(decarboxylating, oxoacyl- and enoyl-reducing) (EC 1.3.1.9), encoded by HFBJIN_10850 or HFBJIN_10905.
- H+ + Butyryl-ACP + Malonyl-acyl-carrierprotein- => CO2 + 3-Oxohexanoyl-[acp] + ACP in the cytosol. butyryl-[acyl-carrier protein]:malonyl-[acyl-carrier-protein] C-acyltransferase (decarboxylating) (EC 2.3.1.179, 2.3.1.41), encoded by HFBJIN_05810 or HFBJIN_05830 or HFBJIN_10905 or HFBJIN_20365.
- NADP + D-3-Hydroxyhexanoyl-[acp] <=> H+ + NADPH + 3-Oxohexanoyl-[acp] in the cytosol. (3R)-3-Hydroxyhexanoyl-[acyl-carrier-protein]:NADP+ oxidoreductase (EC 2.3.1.86), encoded by HFBJIN_10905.
- Acetyl-CoA + ACP <=> CoA + Acetyl-ACP in the cytosol. acetyl-CoA:[acyl-carrier-protein] S-acetyltransferase (EC 2.3.1.180), encoded by HFBJIN_05810 or HFBJIN_10905.
- H+ + Malonyl-acyl-carrierprotein- + Acetyl-ACP => CO2 + Acetoacetyl-ACP + ACP in the cytosol. Acyl-[acyl-carrier-protein]:malonyl-[acyl-carrier-protein] C-acyltransferase (decarboxylating) (EC 2.3.1.179, 2.3.1.41), encoded by HFBJIN_05810 or HFBJIN_05830 or HFBJIN_10905 or HFBJIN_20365.
- NADP + (R)-3-Hydroxybutanoyl-[acyl-carrier protein] <=> H+ + NADPH + Acetoacetyl-ACP in the cytosol. (3R)-3-Hydroxybutanoyl-[acyl-carrier protein]:NADP+ oxidoreductase (EC 2.3.1.86), encoded by HFBJIN_10905.
- Malonyl-CoA + ACP => CoA + Malonyl-acyl-carrierprotein- in the cytosol. Malonyl-CoA:[acyl-carrier-protein] S-malonyltransferase (EC 2.3.1.86), encoded by HFBJIN_10905.
- H+ + Octanoyl-ACP + Malonyl-acyl-carrierprotein- => CO2 + 3-oxodecanoyl-acp + ACP in the cytosol. Octanoyl-[acyl-carrier protein]:malonyl-[acyl-carrier-protein] C-acyltransferase (decarboxylating) (EC 2.3.1.179, 2.3.1.41), encoded by HFBJIN_05810 or HFBJIN_05830 or HFBJIN_10905 or HFBJIN_20365.
- H+ + NADPH + 3-oxodecanoyl-acp => NADP + (R)-3-Hydroxydecanoyl-[acyl-carrier protein] in the cytosol. (3R)-3-Hydroxydecanoyl-[acyl-carrier-protein]:NADP+ oxidoreductase (EC 2.3.1.86), encoded by HFBJIN_10905.
- (R)-3-Hydroxydecanoyl-[acyl-carrier protein] <=> H2O + (2E)-Decenoyl-[acp] in the cytosol. (3R)-3-Hydroxybutanoyl-[acyl-carrier-protein] hydro-lyase (EC 2.3.1.86), encoded by HFBJIN_10905.
- H+ + NADH + (2E)-Decenoyl-[acp] => NAD + Decanoyl-ACP in the cytosol. Decanoyl-[acyl-carrier protein]:malonyl-CoA C-acyltransferase(decarboxylating, oxoacyl- and enoyl-reducing) (EC 1.3.1.9), encoded by HFBJIN_10850 or HFBJIN_10905.
- H+ + Decanoyl-ACP + Malonyl-acyl-carrierprotein- => CO2 + 3-oxododecanoyl-acp + ACP in the cytosol. Decanoyl-[acyl-carrier protein]:malonyl-[acyl-carrier-protein] C-acyltransferase (decarboxylating) (EC 2.3.1.179, 2.3.1.41), encoded by HFBJIN_05810 or HFBJIN_05830 or HFBJIN_10905 or HFBJIN_20365.
- NADP + D-3-Hydroxydodecanoyl-[acp] <=> H+ + NADPH + 3-oxododecanoyl-acp in the cytosol. (3R)-3-Hydroxydodecanoyl-[acyl-carrier-protein]:NADP+ oxidoreductase (EC 2.3.1.86), encoded by HFBJIN_10905.
- H+ + NADPH + (2E)-Decenoyl-[acp] => NADP + Decanoyl-ACP in the cytosol. Decanoyl-[acyl-carrier protein]:malonyl-CoA C-acyltransferase(decarboxylating, oxoacyl- and enoyl-reducing and thioester-hydrolysing) (EC 2.3.1.86, 2.3.1.85), encoded by HFBJIN_10905.
- H+ + Myristoyl-ACP + Malonyl-acyl-carrierprotein- => CO2 + 3-oxohexadecanoyl-acp + ACP in the cytosol. Tetradecanoyl-[acyl-carrier protein]:malonyl-[acyl-carrier-protein] C-acyltransferase (decarboxylating) (EC 2.3.1.179, 2.3.1.41), encoded by HFBJIN_05810 or HFBJIN_05830 or HFBJIN_10905 or HFBJIN_20365.
- NADP + R-3-hydroxypalmitoyl-acyl-carrierprotein- <=> H+ + NADPH + 3-oxohexadecanoyl-acp in the cytosol. (3R)-3-Hydroxypalmitoyl-[acyl-carrier-protein]:NADP+ oxidoreductase (EC 2.3.1.86), encoded by HFBJIN_10905.
- H+ + Dodecanoyl-ACP + Malonyl-acyl-carrierprotein- => CO2 + 3-oxotetradecanoyl-acp + ACP in the cytosol. dodecanoyl-[acyl-carrier-protein]:malonyl-[acyl-carrier-protein] C-acyltransferase (decarboxylating) (EC 2.3.1.179, 2.3.1.41), encoded by HFBJIN_05810 or HFBJIN_05830 or HFBJIN_10905 or HFBJIN_20365.
- NADP + HMA <=> H+ + NADPH + 3-oxotetradecanoyl-acp in the cytosol. (3R)-3-Hydroxytetradecanoyl-[acyl-carrier-protein]:NADP+ oxidoreductase (EC 2.3.1.86), encoded by HFBJIN_10905.
- H+ + Hexanoyl-ACP + Malonyl-acyl-carrierprotein- => CO2 + 3-oxooctanoyl-acp + ACP in the cytosol. hexanoyl-[acyl-carrier protein]:malonyl-[acyl-carrier-protein] C-acyltransferase (decarboxylating) (EC 2.3.1.179, 2.3.1.41), encoded by HFBJIN_05810 or HFBJIN_05830 or HFBJIN_10905 or HFBJIN_20365.
- NADP + (R)-3-Hydroxyoctanoyl-[acyl-carrier protein] <=> H+ + NADPH + 3-oxooctanoyl-acp in the cytosol. (3R)-3-Hydroxyoctanoyl-[acyl-carrier-protein]:NADP+ oxidoreductase (EC 2.3.1.86), encoded by HFBJIN_10905.
- H+ + NADH + (2E)-Dodecenoyl-[acp] => NAD + Dodecanoyl-ACP in the cytosol. Dodecanoyl-[acyl-carrier protein]:malonyl-CoA C-acyltransferase(decarboxylating, oxoacyl- and enoyl-reducing) (EC 1.3.1.9), encoded by HFBJIN_10850 or HFBJIN_10905.
- H2O + Dodecanoyl-ACP => H+ + ACP + ddca in the cytosol. Dodecanoyl-[acyl-carrier-protein] hydrolase (EC 3.1.2.21), encoded by HFBJIN_03300 or HFBJIN_24465.
- D-3-Hydroxyhexanoyl-[acp] <=> H2O + (2E)-Hexenoyl-[acp] in the cytosol. (3R)-3-Hydroxybutanoyl-[acyl-carrier-protein] hydro-lyase (EC 2.3.1.86), encoded by HFBJIN_10905.
- H+ + NADH + (2E)-Hexenoyl-[acp] => NAD + Hexanoyl-ACP in the cytosol. Hexanoyl-[acyl-carrier protein]:malonyl-CoA C-acyltransferase(decarboxylating, oxoacyl- and enoyl-reducing) (EC 1.3.1.9), encoded by HFBJIN_10850 or HFBJIN_10905.
- H+ + NADPH + (2E)-Hexenoyl-[acp] => NADP + Hexanoyl-ACP in the cytosol. Hexanoyl-[acyl-carrier protein]:oxoacyl- and enoyl-reducing and thioester-hydrolysing) (EC 2.3.1.86, 2.3.1.85), encoded by HFBJIN_10905.
- R-3-hydroxypalmitoyl-acyl-carrierprotein- <=> H2O + (2E)-Hexadecenoyl-[acp] in the cytosol. (3R)-3-Hydroxypalmitoyl-[acyl-carrier-protein] hydro-lyase (EC 2.3.1.86), encoded by HFBJIN_10905.
- H+ + NADH + (2E)-Hexadecenoyl-[acp] => NAD + hexadecanoyl-acp in the cytosol. Hexadecanoyl-[acyl-carrier protein]:malonyl-CoA C-acyltransferase(decarboxylating, oxoacyl- and enoyl-reducing) (EC 1.3.1.9), encoded by HFBJIN_10850 or HFBJIN_10905.
- H+ + NADPH + (2E)-Hexadecenoyl-[acp] => NADP + hexadecanoyl-acp in the cytosol. Hexadecanoyl-[acyl-carrier protein:malonyl-CoA C-acyltransferase(decarboxylating, oxoacyl- and enoyl-reducing and thioester-hydrolysing) (EC 2.3.1.86, 2.3.1.85), encoded by HFBJIN_10905.
- (R)-3-Hydroxyoctanoyl-[acyl-carrier protein] => H2O + (2E)-Octenoyl-[acp] in the cytosol. (3R)-3-Hydroxybutanoyl-[acyl-carrier-protein] hydro-lyase (EC 2.3.1.86), encoded by HFBJIN_10905.
- H+ + NADH + (2E)-Octenoyl-[acp] => NAD + Octanoyl-ACP in the cytosol. Octanoyl-[acyl-carrier protein]:malonyl-CoA C-acyltransferase(decarboxylating, oxoacyl- and enoyl-reducing) (EC 1.3.1.9), encoded by HFBJIN_10850 or HFBJIN_10905.
- H+ + NADPH + (2E)-Octenoyl-[acp] => NADP + Octanoyl-ACP in the cytosol. Octanoyl-[acyl-carrier protein]:malonyl-CoA C-acyltransferase(decarboxylating, oxoacyl- and enoyl-reducing and thioester-hydrolysing) (EC 2.3.1.86, 2.3.1.85), encoded by HFBJIN_10905.
- HMA <=> H2O + (2E)-Tetradecenoyl-[acp] in the cytosol. (3R)-3-Hydroxypalmitoyl-[acyl-carrier-protein] hydro-lyase (EC 2.3.1.86), encoded by HFBJIN_10905.
- H+ + NADH + (2E)-Tetradecenoyl-[acp] => NAD + Myristoyl-ACP in the cytosol. Tetradecanoyl-[acyl-carrier protein]:malonyl-CoA C-acyltransferase(decarboxylating, oxoacyl- and enoyl-reducing) (EC 1.3.1.9), encoded by HFBJIN_10850 or HFBJIN_10905.
- H+ + NADPH + (2E)-Tetradecenoyl-[acp] => NADP + Myristoyl-ACP in the cytosol. Tetradecanoyl-[acyl-carrier protein]:malonyl-CoA C-acyltransferase(decarboxylating, oxoacyl- and enoyl-reducing and thioester-hydrolysing) (EC 2.3.1.86, 2.3.1.85), encoded by HFBJIN_10905.
- H+ + NADPH + (2E)-Dodecenoyl-[acp] => NADP + Dodecanoyl-ACP in the cytosol. Dodecanoyl-[acyl-carrier protein]: malonyl-CoA C-acyltransferase(decarboxylating, oxoacyl- and enoyl-reducing and thioester-hydrolysing) (EC 2.3.1.86, 2.3.1.85), encoded by HFBJIN_10905.

Genes: HFBJIN_10850, HFBJIN_10905, HFBJIN_05810, HFBJIN_05830, HFBJIN_20365, HFBJIN_03300, HFBJIN_24465

Subsystem: palmitate biosynthesis I (type I fatty acid synthase)